Path2Models BMID000000142787: Valine, leucine and isoleucine degradation
Organism: Listeria monocytogenes serotype 4a (strain L99)
19 reactions and 12 genes.
The model assigns no subsystems; reactions are grouped by the KEGG pathway of their KEGG reaction, so a group may be only a fragment of its pathway. Arrows are two-way because the pipeline did not curate directions.

- H(+) + CoA + (3S)-3-hydroxy-3-methylglutaryl-CoA(5-) ⇌ acetoacetyl-CoA(4-) + H2O + acetyl-CoA(4-) in the intracellular. acetyl-CoA:acetoacetyl-CoA C-acetyltransferase (thioester-hydrolysing, carboxymethyl-forming) (EC 2.3.3.10, 4.1.3.5), encoded by lmo4a_1473.
- CoA + acetoacetyl-CoA(4-) ⇌ 2 acetyl-CoA(4-) in the intracellular. Acetyl-CoA:acetyl-CoA C-acetyltransferase (EC 2.3.1.16, 2.3.1.9), encoded by lmo4a_1472.
- 2 H(+) + 3-methyl-2-oxobutanoate + Thiamine diphosphate ⇌ CO(2) + 2-Methyl-1-hydroxypropyl-TPP in the intracellular. R07599 (EC 1.2.4.4), encoded by lmo4a_1429 or lmo4a_1430.
- H(+) + [Dihydrolipoyllysine-residue (2-methylpropanoyl)transferase] S-(2-methylpropanoyl)dihydrolipoyllysine + Thiamine diphosphate ⇌ 2-Methyl-1-hydroxypropyl-TPP + Enzyme N6-(lipoyl)lysine in the intracellular. R07600 (EC 1.2.4.4), encoded by lmo4a_1429 or lmo4a_1430.
- H(+) + NADH(2-) + Enzyme N6-(lipoyl)lysine ⇌ dihydrolipoylprotein + NAD(+) in the intracellular. enzyme N6-(dihydrolipoyl)lysine:NAD+ oxidoreductase (EC 1.8.1.4), encoded by lmo4a_1064 or lmo4a_1428 or lmo4a_1429 or lmo4a_1430 or lmo4a_1431 or lmo4a_1061 or lmo4a_1062 or lmo4a_1063.
- dihydrolipoylprotein + 2-methylbutanoyl-CoA ⇌ CoA + [Dihydrolipoyllysine-residue (2-methylpropanoyl)transferase] S-(2-methylbutanoyl)dihydrolipoyllysine in the intracellular. (S)-2-methylbutanoyl-CoA:enzyme N6-(dihydrolipoyl)lysine S-(2-methylbutanoyl)transferase (EC 2.3.1.168), encoded by lmo4a_1431 or lmo4a_1064 or lmo4a_1428 or lmo4a_1429 or lmo4a_1430.
- H(+) + [Dihydrolipoyllysine-residue (2-methylpropanoyl)transferase] S-(2-methylbutanoyl)dihydrolipoyllysine + Thiamine diphosphate ⇌ 2-Methyl-1-hydroxybutyl-TPP + Enzyme N6-(lipoyl)lysine in the intracellular. R07604 (EC 1.2.4.4), encoded by lmo4a_1429 or lmo4a_1430 or lmo4a_1064 or lmo4a_1428 or lmo4a_1431.
- 2 H(+) + (S)-3-methyl-2-oxovalerate + Thiamine diphosphate ⇌ CO(2) + 2-Methyl-1-hydroxybutyl-TPP in the intracellular. R07603 (EC 1.2.4.4), encoded by lmo4a_1429 or lmo4a_1430 or lmo4a_1064 or lmo4a_1428 or lmo4a_1431.
- CoA + NAD(+) + (S)-methylmalonate semialdehyde ⇌ NADH(2-) + CO(2) + propionyl-CoA(4-) in the intracellular. (S)-Methylmalonate semialdehyde:NAD+ oxidoreductase (CoA-propanoylating) (EC 1.2.1.27), encoded by lmo4a_0396.
- 2 H(+) + 4-methyl-2-oxopentanoate + Thiamine diphosphate ⇌ CO(2) + 3-Methyl-1-hydroxybutyl-TPP in the intracellular. R07601 (EC 1.2.4.4), encoded by lmo4a_1429 or lmo4a_1430.
- H(+) + [Dihydrolipoyllysine-residue (2-methylpropanoyl)transferase] S-(3-methylbutanoyl)dihydrolipoyllysine + Thiamine diphosphate ⇌ 3-Methyl-1-hydroxybutyl-TPP + Enzyme N6-(lipoyl)lysine in the intracellular. R07602 (EC 1.2.4.4), encoded by lmo4a_1429 or lmo4a_1430.
- H(+) + NADH(2-) + NH4(+) + 4-methyl-2-oxopentanoate ⇌ L-leucine zwitterion + H2O + NAD(+) in the intracellular. L-leucine:NAD+ oxidoreductase (deaminating) (EC 1.4.1.9), encoded by lmo4a_0994.
- 4-methyl-2-oxopentanoate + L-glutamate ⇌ L-leucine zwitterion + 2-oxoglutarate in the intracellular. L-Leucine:2-oxoglutarate aminotransferase (EC 2.6.1.42, 2.6.1.6, 2.6.1.67), encoded by lmo4a_0994.
- 3-methyl-2-oxobutanoate + L-glutamate ⇌ L-valine zwitterion + 2-oxoglutarate in the intracellular. L-Valine:2-oxoglutarate aminotransferase (EC 2.6.1.42, 2.6.1.6), encoded by lmo4a_0994.
- 2-oxoglutarate + L-isoleucine zwitterion ⇌ (S)-3-methyl-2-oxovalerate + L-glutamate in the intracellular. L-Isoleucine:2-oxoglutarate aminotransferase (EC 2.6.1.42, 2.6.1.67), encoded by lmo4a_0994.
- H2O + L-isoleucine zwitterion + dioxygen ⇌ NH4(+) + hydrogen peroxide + (S)-3-methyl-2-oxovalerate in the intracellular. L-Isoleucine:oxygen oxidoreductase (deaminating) (EC 1.4.3.2), encoded by lmo4a_0994.
- H(+) + NADH(2-) + NH4(+) + 3-methyl-2-oxobutanoate ⇌ L-valine zwitterion + H2O + NAD(+) in the intracellular. L-Valine:NAD+ oxidoreductase(deaminating) (EC 1.4.1.23, 1.4.1.9), encoded by lmo4a_0994.
- dihydrolipoylprotein + isobutyryl-CoA ⇌ CoA + [Dihydrolipoyllysine-residue (2-methylpropanoyl)transferase] S-(2-methylpropanoyl)dihydrolipoyllysine in the intracellular. 2-methylpropanoyl-CoA:enzyme N6-(dihydrolipoyl)lysine S-(2-methylpropanoyl)transferase (EC 2.3.1.168), encoded by lmo4a_1431.
- dihydrolipoylprotein + isovaleryl-CoA ⇌ CoA + [Dihydrolipoyllysine-residue (2-methylpropanoyl)transferase] S-(3-methylbutanoyl)dihydrolipoyllysine in the intracellular. 3-methylbutanoyl-CoA:enzyme N6-(dihydrolipoyl)lysine S-(3-methylbutanoyl)transferase (EC 2.3.1.168), encoded by lmo4a_1431.